A KEGG organism pathway
Organism: Elizabethkingia anophelis JM-87 (Prokaryotes > Bacteria > Bacteroidota > Elizabethkingia)
The steps and any description are KEGG's general ones. This genome's genes are matched to them by orthology.

Reactions
3-[(3aS,4S,5R,7aS)-5-Hydroxy-7a-methyl-1-oxooctahydro-1H-inden-4-yl]-3-oxopropanoyl-CoA => Acetyl-CoA + (3aS,4S,5R,7aS)-5-Hydroxy-7a-methyl-1-oxooctahydro-1H-indene-4-carboxyl-CoA. 3-[(3aS,4S,5R,7aS)-5-Hydroxy-7a-methyl-1-oxooctahydro-1H-inden-4-yl]-3-oxopropanoyl-CoA + CoA <=> (3aS,4S,5R,7aS)-5-Hydroxy-7a-methyl-1-oxooctahydro-1H-indene-4-carboxyl-CoA + Acetyl-CoA (R13479, EC 2.3.1.16). Catalysed by acetyl-CoA acyltransferase: BBD30_15745.
9-Carboxy-6-methyl-3,7-dioxononanoyl-CoA => Acetyl-CoA + 7-Carboxy-4-methyl-5-oxoheptanoyl-CoA. 9-Carboxy-6-methyl-3,7-dioxononanoyl-CoA + CoA <=> 7-Carboxy-4-methyl-5-oxoheptanoyl-CoA + Acetyl-CoA (R13483, EC 2.3.1.16). Catalysed by acetyl-CoA acyltransferase: BBD30_15745.
3,24-Dioxocholest-4-en-26-oyl-CoA => Propanoyl-CoA + 3-Oxochol-4-en-24-oyl-CoA. 3,24-Dioxocholest-4-en-26-oyl-CoA + CoA <=> 3-Oxochol-4-en-24-oyl-CoA + Propanoyl-CoA (R13467, EC 2.3.1.16). Catalysed by acetyl-CoA acyltransferase: BBD30_15745.
3,22-Dioxochol-4-en-24-oyl-CoA => Acetyl-CoA + 3-Oxopregnene-20-carboxyl-CoA. 3,22-Dioxochol-4-en-24-oyl-CoA + CoA <=> 3-Oxopregnene-20-carboxyl-CoA + Acetyl-CoA (R13471, EC 2.3.1.16). Catalysed by acetyl-CoA acyltransferase: BBD30_15745.

This pathway is Steroid degradation - Elizabethkingia anophelis JM-87.
KEGG pathway een00984
Class: Metabolism > Xenobiotics biodegradation and metabolism
